mycolyl-arabinogalactan-peptidoglycan complex biosynthesis in Stanieria cyanosphaera
Subsystem of Stanieria-Cyanosphaera (paromita98/RECONSTRUCTION-OF-GENOME-SCALE-METABOLIC-MODEL), a genome-scale metabolic model of Stanieria cyanosphaera. It holds 3 reactions and 3 genes.

- UDP-glucose <=> UDP-galactose in the cytosol. UDPglucose 4-epimerase (EC 5.1.3.2), encoded by NC_019748_1_1519955_1518984 or NC_019748_1_628620_629588 or NC_019748_1_724791_723814.
- UDP-N-acetylglucosamine <=> UDP-N-acetyl-D-galactosamine in the cytosol. UDP-N-acetyl-D-glucosamine 4-epimerase (EC 5.1.3.2), encoded by NC_019748_1_1519955_1518984 or NC_019748_1_628620_629588 or NC_019748_1_724791_723814.
- dTDPglucose <=> dTDP-galactose in the cytosol. dTDPglucose 4-epimerase (EC 5.1.3.2), encoded by NC_019748_1_1519955_1518984 or NC_019748_1_628620_629588 or NC_019748_1_724791_723814.